Benzoate degradation in Acinetobacter baumannii NIPH 146
Subsystem of AGORA2 Acinetobacter baumannii NIPH 146, a genome-scale metabolic model of Acinetobacter baumannii NIPH 146, version 2.01. It holds 11 reactions and 17 genes.

- Muconolactone <=> 5-Oxo-4,5-dihydrofuran-2-acetate in the cytosol. 2-Oxo-2,5-dihydrofuran-5-acetate delta3-delat2-isomerase (EC 5.3.3.4), encoded by F979_RS16660. MetaNetX MNXR3657.
- 5-Oxo-4,5-dihydrofuran-2-acetate + H2O => 3-Oxoadipate + H+ in the cytosol. 3-oxoadipate enol-lactone hydrolase (EC 3.1.1.24), encoded by F979_RS16685 or F979_RS16860. MetaNetX MNXR4008.
- Protocatechuate + O2 => 3-Carboxy-cis,cis-muconate + 2 H+ in the cytosol. protocatechuate 3,4-dioxygenase (EC 1.13.11.3), encoded by F979_RS16840 or F979_RS16845. MetaNetX MNXR4119.
- 2-Carboxy-2,5-dihydro-5-oxofuran-2-acetate <=> 3-Carboxy-cis,cis-muconate + H+ in the cytosol. 2-Carboxy-2,5-dihydro-5-oxofuran-2-acetate lyase (decyclizing) (EC 5.5.1.2), encoded by F979_RS16865. MetaNetX MNXR3655.
- CoA + 3-Oxoadipyl-CoA => Acetyl-CoA + Succinyl-CoA in the cytosol. 3-oxoadipyl-CoA thiolase (EC 2.3.1.174), no gene assigned.
- benzoate + H+ + NADH + O2 => cis-1,2-dihydroxycyclohexa-3,5-diene-1-carboxylate + NAD+ in the cytosol. benzoate 1,2-dioxygenase (EC 1.14.12.10), encoded by (F979_RS12790 or F979_RS15785) or (F979_RS16730 or F979_RS12795 or F979_RS15790). MetaNetX MNXR986.
- cis-1,2-dihydroxycyclohexa-3,5-diene-1-carboxylate + NAD+ => Catechol + CO2 + H+ + NADH in the cytosol. 1,2-dihydrodihydroxybenzoate dehydrogenase (EC 1.3.1.25), encoded by F979_RS12780. MetaNetX MNXR989.
- Catechol + O2 => cis,cis-Muconate + H+ in the cytosol. catechol 1,2-dioxygenase (EC 1.13.11.1), encoded by F979_RS16665. MetaNetX MNXR1048.
- cis,cis-Muconate + H+ <=> mucolactone in the cytosol. muconate cycloisomerase (EC 5.5.1.1), encoded by F979_RS16655. MetaNetX MNXR3656.
- benzoate + H+ + NADPH + O2 => cis-1,2-dihydroxycyclohexa-3,5-diene-1-carboxylate + NADP+ in the cytosol. Benzoate 1,2-dioxygenase, NADP (EC 1.14.12.10), encoded by (F979_RS15785 or F979_RS12790) or (F979_RS12795 or F979_RS16730 or F979_RS15790). MetaNetX MNXR16233.
- 2-Carboxy-2,5-dihydro-5-oxofuran-2-acetate + H+ => 5-Oxo-4,5-dihydrofuran-2-acetate + CO2 in the cytosol. 4-carboxymuconolactone decarboxylase (EC 4.1.1.44), encoded by F979_RS19635 or F979_RS16850 or F979_RS13710. MetaNetX MNXR228.